One subsystem of curated_model_2017_09_19_13:24:49 (gulermalaria/iPfal17_curation), a genome-scale metabolic model of an organism or community that the file does not name: 22 reactions and 36 genes.
The model file names no subsystems; reactions are grouped by the subsystem or pathway that their identifiers have in BiGG, VMH, KEGG or MetaCyc, so a group may be only a fragment of its pathway.

reaction | equation | compartment | EC | gene rule | PMID
Serine-tRNA ligase | ATP + L_Serine + tRNA_SeCys → AMP + Diphosphate + L Seryl tRNA Sec | cytoplasm | 6.1.1.11 | PF07_0073 or PFL0770w | -
Serine-tRNA ligase | ATP + L_Serine + tRNA_Ser → AMP + Diphosphate + L Seryl tRNA Ser | cytoplasm | 6.1.1.11 | PF07_0073 or PFL0770w | -
Isoleucine-tRNA ligase | ATP + L_Isoleucine + tRNA_Ile → AMP + L Isoleucyl tRNA Ile + Diphosphate | cytoplasm | 6.1.1.5 | PF13_0179 | -
Leucine-tRNA ligase | ATP + L_Leucine + tRNA_Leu → AMP + L Leucyl tRNA Leu + Diphosphate | cytoplasm | 6.1.1.4 | PF08_0011 or PFF1095w | -
Valine-tRNA ligase | ATP + tRNA_Val + L_Valine → AMP + Diphosphate + L Valyl tRNA Val | cytoplasm | 6.1.1.9 | PF14_0589 or PFC0470w | -
Tyrosine-tRNA ligase | ATP + tRNA_Tyr + L_Tyrosine → AMP + Diphosphate + L Tyrosyl tRNA Tyr | cytoplasm | 6.1.1.1 | MAL8P1_125 or PF11_0181 | -
Alanine-tRNA ligase | L_Alanine + ATP + tRNA_Ala → L Alanyl tRNA Ala + AMP + Diphosphate | cytoplasm | 6.1.1.7 | PF13_0354 | -
Cysteine-tRNA ligase | ATP + L_Cysteine + tRNA_Cys → AMP + L Cysteinyl tRNA Cys + Diphosphate | cytoplasm | 6.1.1.15, 6.1.1.16 | PF10_0149 | -
Histidine-tRNA ligase | ATP + L_Histidine + tRNA_His → AMP + L Histidyl tRNA His + Diphosphate | cytoplasm | 6.1.1.21 | PF14_0428 | -
Threonine-tRNA ligase | ATP + L_Threonine + tRNA_Thr → AMP + Diphosphate + L Threonyl tRNA Thr | cytoplasm | 6.1.1.3 | PF11_0270 | -
Arginyl-tRNA synthetase | L_Arginine + ATP + tRNA_Arg → AMP + L Arginyl tRNA Arg + Diphosphate | cytoplasm | 6.1.1.19 | PFL0900c or PFI0680c | -
Selenocysteine synthase | H2O + psertrna_sec + Selenophosphate → 2 Phosphate + L Selenocysteinyl tRNA Sec | cytoplasm | 2.9.1.1 | PFL0255c and PFF1425w | -
Tryptophanyl-tRNA synthetase | ATP + tRNA_Trp + L_Tryptophan → AMP + Diphosphate + L Tryptophanyl tRNA Trp | cytoplasm | 6.1.1.2 | PF13_0205 or PFL2485c | -
Glutaminyl-tRNA synthetase | ATP + L_Glutamine + tRNA_Gln → AMP + L Glutaminyl tRNA Gln + Diphosphate | cytoplasm | 6.1.1.18 | PF13_0170 | -
Methionyl-tRNA synthetase | ATP + L_Methionine + tRNA_Met → AMP + L Methionyl tRNA Met + Diphosphate | cytoplasm | 6.1.1.10 | PF10_0053 or PF10_0340 | -
methionyl-tRNA formyltransferase | 10_Formyltetrahydrofolate + L Methionyl tRNA Met → N Formylmethionyl tRNA + H + 5 6 7 8 Tetrahydrofolate | cytoplasm | 2.1.2.9 | MAL13P1_67 | -
Asparaginyl-tRNA synthetase | L_Asparagine + ATP + tRNA_Asn → AMP + L Asparaginyl tRNA Asn + Diphosphate | cytoplasm | 6.1.1.22 | PFB0525w or PFE0475w | -
Phenylalanyl-tRNA synthetase | ATP + L_Phenylalanine + tRNA_Phe → AMP + L Phenylalanyl tRNA Phe + Diphosphate | cytoplasm | 6.1.1.20 | (PF11_0051 and PFL1540c) or PFA0480w or PFF0180w | -
Prolyl-tRNA synthetase | ATP + L_Proline + tRNA_Pro → AMP + Diphosphate + L Prolyl tRNA Pro | cytoplasm | 6.1.1.15 | PFI1240c or PFL0670c | -
Aspartyl-tRNA synthetase | L_Aspartate + ATP + tRNA_Asp → AMP + L Aspartyl tRNA Asp + Diphosphate | cytoplasm | 6.1.1.12, 6.1.1.23 | PFA0145c or PFE0715w | -
Glycyl-tRNA synthetase | ATP + Glycine + tRNA_Gly → AMP + Glycyl tRNA Gly + Diphosphate | cytoplasm | 6.1.1.14 | PF14_0198 | -
Lysyl-tRNA synthetase | ATP + L_Lysine + tRNA_Lys → AMP + L Lysine tRNA Lys + Diphosphate | cytoplasm | 6.1.1.6 | PF13_0262 or PF14_0166 | -

Subsystem: tRNA charging